Model Exported from COBRA Toolbox (segrelab/Prochlorococcus_Model): Fructose and mannose metabolism
Organism: Prochlorococcus marinus subsp. pastoris str. CCMP1986
5 reactions and 7 genes.

reaction | equation | compartment | EC | gene rule | PMID
R00760: ATP:D-fructose 6-phosphotransferase | ATP + D-Fructose ⇌ ADP + D-Fructose 6-phosphate | cytoplasm | - | COBRAProtein531 [PMM1627] | -
R00883: GDP:D-mannose-1-phosphate guanylyltransferase | GDP + D-Mannose 1-phosphate → Orthophosphate + GDP-mannose | cytoplasm | - | COBRAProtein51 [PMM0152] and COBRAProtein419 [PMM1216] and COBRAProtein410 [PMM1196] | -
R00888: GDP-alpha-D-mannose 4,6-hydro-lyase | GDP-mannose → H2O + GDP-4-dehydro-6-deoxy-D-mannose | cytoplasm | - | COBRAProtein416 [PMM1208] | -
R05692: GDP-L-fucose:NADP+ 4-oxidoreductase | NADPH + H+ + GDP-4-dehydro-6-deoxy-D-mannose ⇌ NADP+ + GDP-L-fucose | cytoplasm | - | COBRAProtein415 [PMM1207] | -
R00885: GTP:alpha-D-mannose-1-phosphate guanylyltransferase | GTP + D-Mannose 1-phosphate → Diphosphate + GDP-mannose | cytoplasm | - | COBRAProtein51 [PMM0152] and COBRAProtein112 [PMM0278] | -

Genes: COBRAProtein531, COBRAProtein51, COBRAProtein419, COBRAProtein410, COBRAProtein112, COBRAProtein416, COBRAProtein415